One subsystem of AGORA2 Escherichia coli p0305293 15, a genome-scale metabolic model of Escherichia coli p0305293 15, version 2.01: 13 reactions and 12 genes.

reaction | equation | compartment | EC | gene rule | PMID
adenylsuccinate lyase | N6-(1,2-Dicarboxyethyl)-AMP <=> AMP + Fumarate | cytosol | 4.3.2.2 | ECP030529315_RS06160 | -
adenylosuccinate lyase | (S)-2-[5-Amino-1-(5-phospho-D-ribosyl)imidazole-4-carboxamido]succinate <=> 5-Amino-1-(5-Phospho-D-ribosyl)imidazole-4-carboxamide + Fumarate | cytosol | 4.3.2.2 | ECP030529315_RS06160 | -
Phosphoribosylaminoimidazolecarboxamide Formyltransferase | 10-Formyltetrahydrofolate + 5-Amino-1-(5-Phospho-D-ribosyl)imidazole-4-carboxamide <=> 5-Formamido-1-(5-phospho-D-ribosyl)imidazole-4-carboxamide + 5,6,7,8-Tetrahydrofolate | cytosol | 2.1.2.3 | 1116102.3.4384_12.peg | -
IMP Cyclohydrolase | Water + IMP <=> 5-Formamido-1-(5-phospho-D-ribosyl)imidazole-4-carboxamide | cytosol | 2.1.2.3, 3.5.4.10 | 1116102.3.4384_12.peg | -
Glutamine Phosphoribosyldiphosphate Amidotransferase | L-glutamine + Water + 5-Phospho-alpha-D-ribose 1-diphosphate => L-glutamate + Diphosphate + 5-Phospho-beta-D-ribosylamine | cytosol | 2.4.2.14 | 1116102.3.2459.peg | -
phosphoribosylglycinamide synthetase | ATP + Glycine + 5-Phospho-beta-D-ribosylamine => ADP + N1-(5-Phospho-D-ribosyl)glycinamide + proton + hydrogenphosphate | cytosol | 6.3.4.13 | 1116102.3.4383.peg | -
phosphoribosylglycinamide formyltransferase, irreversible | 10-Formyltetrahydrofolate + N1-(5-Phospho-D-ribosyl)glycinamide => N2-Formyl-N1-(5-phospho-D-ribosyl)glycinamide + proton + 5,6,7,8-Tetrahydrofolate | cytosol | 2.1.2.2 | 1116102.3.1993_4.peg or 1116102.3.2670_3.peg | -
Phosphoribosylformylglycinamidine Synthase | ATP + N2-Formyl-N1-(5-phospho-D-ribosyl)glycinamide + L-glutamine + Water => ADP + 2-(Formamido)-N1-(5-phospho-D-ribosyl)acetamidine + L-glutamate + proton + hydrogenphosphate | cytosol | 6.3.5.3 | 1116102.3.2732_5_6.peg or 1116102.3.2732_5_6.peg | -
phosphoribosylaminoimidazole synthase | ATP + 2-(Formamido)-N1-(5-phospho-D-ribosyl)acetamidine => ADP + 5-amino-1-(5-phospho-D-ribosyl)imidazole + 2 proton + hydrogenphosphate | cytosol | 6.3.3.1 | 1116102.3.2669_8.peg | -
Phosphoribosylaminoimidazole carboxylase | 5-amino-1-(5-phospho-D-ribosyl)imidazole + ATP + Bicarbonate => 5-amino-1-(5-phospho-D-ribosyl)imidazole-4-carboxylate + ADP + proton + hydrogenphosphate | cytosol | 4.1.1.21 | 1116102.3.510_9.peg | -
phosphoribosylaminoimidazolesuccinocarboxamide synthase | 5-amino-1-(5-phospho-D-ribosyl)imidazole-4-carboxylate + L-aspartate + ATP => (S)-2-[5-Amino-1-(5-phospho-D-ribosyl)imidazole-4-carboxamido]succinate + ADP + proton + hydrogenphosphate | cytosol | 6.3.2.6 | 1116102.3.2643_10.peg | -
GAR transformylase-T | ATP + Formate + N1-(5-Phospho-D-ribosyl)glycinamide => ADP + N2-Formyl-N1-(5-phospho-D-ribosyl)glycinamide + proton + hydrogenphosphate | cytosol | 2.1.2.- | ECP030529315_RS09950 | -
Insosine Kinase | ATP + Inosine => ADP + proton + IMP | cytosol | 2.7.1.73 | ECP030529315_RS02255 | -

Genes: ECP030529315_RS06160, 1116102.3.4384_12.peg, 1116102.3.510_9.peg, 1116102.3.1993_4.peg, 1116102.3.2670_3.peg, ECP030529315_RS09950, 1116102.3.2459.peg, ECP030529315_RS02255, 1116102.3.4383.peg, 1116102.3.2669_8.peg, 1116102.3.2643_10.peg, 1116102.3.2732_5_6.peg

Subsystem: Purine synthesis